One subsystem of bin16.mdl (vicru93/Community-scale-metabolic-modelling-in-AD), a genome-scale metabolic model of an organism or community that the file does not name: 6 reactions and 2 genes.
The model file names no subsystems; reactions are grouped by the subsystem or pathway that their identifiers have in BiGG, VMH, KEGG or MetaCyc, so a group may be only a fragment of its pathway.

reaction | equation | compartment | EC | gene rule | PMID
H2Ot5 | H2O [extracellular space] ⇌ H2O [cytosol] | several | - | bin16.fa_assembly.RAST.CDS.832 and bin16.fa_assembly.RAST.CDS.832_mRNA | -
CO2 transporter via diffusion | CO2 [extracellular space] ⇌ CO2 [cytosol] | several | - | - | -
ethanol transport via diffusion (extracellular to periplasm) | Ethanol [cytosol] ⇌ Ethanol [extracellular space] | several | - | - | -
sulfite transport via diffusion (extracellular to periplasm) | Sulfite [cytosol] ⇌ Sulfite [extracellular space] | several | - | - | -
thiosulfate transport via diffusion (extracellular to periplasm) | H2S2O3 [cytosol] ⇌ H2S2O3 [extracellular space] | several | - | - | -
tryptophan uptake | L-Tryptophan [extracellular space] → L-Tryptophan [cytosol] | several | - | - | -

Subsystem: Transport, Outer Membrane Porin